Model Exported from COBRA Toolbox (hongzhonglu/yeast_GEM_multi_omics_analysis): Pentose phosphate pathway
Organism: Saccharomyces cerevisiae S288C
13 reactions and 19 genes.

- D-glucose 6-phosphate ⇌ D-glucose 1-phosphate in the cytoplasm. phosphoglucomutase, encoded by PGM2 or PGM1.
- alpha-D-ribose 1-phosphate(2-) ⇌ ribose-5-phosphate in the cytoplasm. phosphopentomutase, encoded by PGM1 or PGM2 or PRM15.
- ATP + ribose-5-phosphate → AMP + H+ + PRPP in the cytoplasm. phosphoribosylpyrophosphate synthetase, encoded by (PRS1 and PRS2) or (PRS1 and PRS3) or (PRS1 and PRS4) or (PRS2 and PRS5) or (PRS4 and PRS5).
- D-ribulose 5-phosphate ⇌ ribose-5-phosphate in the cytoplasm. ribose-5-phosphate isomerase, encoded by RKI1.
- D-xylulose 5-phosphate + ribose-5-phosphate ⇌ glyceraldehyde 3-phosphate + sedoheptulose 7-phosphate in the cytoplasm. transketolase 1, encoded by TKL2 or TKL1.
- glyceraldehyde 3-phosphate + sedoheptulose 7-phosphate ⇌ D-erythrose 4-phosphate + D-fructose 6-phosphate in the cytoplasm. transaldolase, encoded by NQM1 or TAL1.
- D-erythrose 4-phosphate + D-xylulose 5-phosphate ⇌ D-fructose 6-phosphate + glyceraldehyde 3-phosphate in the cytoplasm. transketolase 2, encoded by TKL2 or TKL1.
- H+ + NADPH + 5-dehydro-D-gluconate → NADP(+) + D-gluconate in the cytoplasm. D-Gluconate:NADP+ 5-oxidoreductase, no gene assigned.
- D-glucose 6-phosphate + NADP(+) → 6-O-phosphono-D-glucono-1,5-lactone + H+ + NADPH in the cytoplasm. glucose 6-phosphate dehydrogenase, encoded by ZWF1.
- 6-O-phosphono-D-glucono-1,5-lactone + H2O → 6-phospho-D-gluconate + H+ in the cytoplasm. 6-phosphogluconolactonase, encoded by SOL4 or SOL3.
- 6-phospho-D-gluconate + NADP(+) → CO2 + D-ribulose 5-phosphate + NADPH in the cytoplasm. phosphogluconate dehydrogenase, encoded by GND2 or GND1.
- D-ribulose 5-phosphate ⇌ D-xylulose 5-phosphate in the cytoplasm. ribulose 5-phosphate 3-epimerase, encoded by RPE1.
- 6-phospho-D-gluconate + H2O → phosphate + D-gluconate in the cytoplasm. 6-phosphogluconate phosphatase, no gene assigned. metabolites observed in metabolomics data (PR #156) | model.S(610,3928) curated (PR #222)

Genes: SOL4, SOL3, ZWF1, PGM2, PGM1, GND2, GND1, PRM15, PRS1, PRS2, PRS3, PRS4, PRS5, RKI1, RPE1, NQM1, TAL1, TKL2, TKL1